NL_bin_38_pep (JianfengLiu1/Biohydrogen_GEMs_iMeta): Pyruvate metabolism
Organism: an organism or community that the file does not name
8 reactions and 12 genes.
The model file names no subsystems; reactions are grouped by the subsystem or pathway that their identifiers have in BiGG, VMH, KEGG or MetaCyc, so a group may be only a fragment of its pathway.

1. 2-alpha-Hydroxyethylthiamine diphosphate lipoamide (ACLS_d)
   Hydroxy ethyl Thiamin diphosphate + Lipoamide ⇌ S-Acetyldihydrolipoamide + Thiamine diphosphate  (cytosol)
   Genes: NL_bin_38_GM000756

2. Aldose reductase (acetol) (ALR3)
   Acetol cytosol + H+ + NADPH → (S)-Propane-1,2-diol + NADP+  (cytosol)

3. Sodium transport out via ABC system (NAabcO), EC 3.6.3.15, 3.6.3.7
   ATP [cytosol] + H2O [cytosol] + Sodium [cytosol] → ADP [cytosol] + H+ [cytosol] + Sodium [extracellular space] + Phosphate [cytosol]
   Genes: NL_bin_38_GM001232 or (NL_bin_38_GM001371 and NL_bin_38_GM001375 and NL_bin_38_GM001376 and NL_bin_38_GM001377)

4. Oxaloacetate decarboxylase (OAADC), EC 1.1.1.38, 1.1.1.40, 4.1.1.3
   H+ + Oxaloacetate → CO2 + Pyruvate  (cytosol)
   Genes: NL_bin_38_GM000303 or NL_bin_38_GM001422 or NL_bin_38_GM001620 or (NL_bin_38_GM000839 and NL_bin_38_GM001620)

5. D-lactate dehydrogenase (LDH_D), EC 1.1.1.28
   D-Lactate + NAD+ ⇌ H+ + NADH + Pyruvate  (cytosol)

6. Oxaloacetate decarboxylase sodium pump (OAADCS)
   H+ [cytosol] + 2 Sodium [cytosol] + Oxaloacetate [cytosol] → CO2 [cytosol] + 2 Sodium [periplasm] + Pyruvate [cytosol]
   Genes: NL_bin_38_GM000839 and NL_bin_38_GM001620

7. MLG
   Reduced glutathione + H+ + Methylglyoxal → S-lactoyl-glutathione  (cytosol)
   Genes: NL_bin_38_GM000219

8. SLGH
   H2O + S-lactoyl-glutathione → Reduced glutathione + 2 H+ + D-Lactate  (cytosol)
   Genes: NL_bin_38_GM001747